One subsystem of AGORA 1.03 Lactobacillus casei casei BL23, a genome-scale metabolic model of Lactobacillus casei casei BL23: 6 reactions and 4 genes.

reaction | equation | compartment | EC | gene rule | PMID
4-Hydroxy-L-threonine synthase | H2O + O-Phospho-4-hydroxy-L-threonine → 4-Hydroxy-L-threonine + phosphate | cytosol | 4.2.3, 4.2.3.1 | 543734.4.peg.2218 | -
4-hydroxythreonine-4-phosphate dehydrogenase | 2-Amino-3-oxo-4-phosphonooxybutyrate + H+ → 3-Amino-2-oxopropyl phosphate + CO2 | cytosol | - | - | -
Erythrose 4-phosphate dehydrogenase | D-Erythrose 4-phosphate + H2O + NAD+ ⇌ 4-Phospho-D-erythronate + 2 H+ + NADH | cytosol | 1.2.1.72 | 543734.4.peg.1046 or 543734.4.peg.1524 | -
Pyridoxamine Kinase | ATP + Pyridoxamine → ADP + H+ + Pyridoxamine 5-phosphate | cytosol | 2.7.1.35 | 543734.4.peg.645 | -
Pyridoxal Kinase | ATP + Pyridoxal → ADP + H+ + Pyridoxal 5-phosphate | cytosol | 2.7.1.35 | 543734.4.peg.645 | -
Pyridoxine Kinase | ATP + Pyridoxine → ADP + H+ + Pyridoxine 5-phosphate | cytosol | 2.7.1.35 | 543734.4.peg.645 | -

Subsystem: Vitamin B6 metabolism